One subsystem of Path2Models BMID000000141005, a genome-scale metabolic model of Pseudoxanthomonas spadix (strain BD-a59): 11 reactions and 13 genes.
The model assigns no subsystems; reactions are grouped by the KEGG pathway of their KEGG reaction, so a group may be only a fragment of its pathway. Arrows are two-way because the pipeline did not curate directions.

- H2O + (E)-1,3-dichloropropene <-> H(+) + Cl(-) + 3-chloroprop-2-en-1-ol in the intracellular. trans-1,3-Dichloropropene chlorohydrolase (EC 3.8.1.5), encoded by DSC_15450.
- H(+) + NADH(2-) + trans-3-Chloroallyl aldehyde <-> 3-chloroprop-2-en-1-ol + NAD(+) in the intracellular. trans-3-Chloro-2-propene-1-ol:NAD+ oxidoreductase (EC 1.1.1.1), encoded by DSC_00215 or DSC_02830.
- H(+) + NADH(2-) + cis-3-Chloroallyl aldehyde <-> cis-3-chloroprop-2-en-1-ol + NAD(+) in the intracellular. cis-3-chloro-2-propene-1-ol:NAD+ oxidoreductase (EC 1.1.1.1), encoded by DSC_00215 or DSC_02830.
- H2O + (Z)-1,3-dichloropropene <-> H(+) + Cl(-) + cis-3-chloroprop-2-en-1-ol in the intracellular. cis-1,3-Dichloropropene chlorohydrolase (EC 3.8.1.5), encoded by DSC_15450.
- H2O + 1,2-dichloroethane <-> H(+) + 2-chloroethanol + Cl(-) in the intracellular. 1,2-Dichloroethane halidohydrolase (EC 3.8.1.5), encoded by DSC_15450.
- 4 H(+) + 3 Cl(-) + glyoxylate + NAD(+) <-> H(+) + NADH(2-) + trichloroethene + H2O + dioxygen in the intracellular. toluene dioxygenase (EC 1.14.12.11), encoded by DSC_05780 or DSC_09125 or DSC_09340 or DSC_09345 or DSC_14595 or DSC_14870.
- 5 H(+) + 2 formate + 3 Cl(-) + NAD(+) <-> H(+) + NADH(2-) + trichloroethene + 2 H2O + dioxygen in the intracellular. toluene dioxygenase (EC 1.14.12.11), encoded by DSC_05780 or DSC_09125 or DSC_09340 or DSC_09345 or DSC_14595 or DSC_14870.
- 2 H(+) + NADH(2-) + chloroacetate <-> chloroacetaldehyde + H2O + NAD(+) in the intracellular. Chloroacetaldehyde:NAD+ oxidoreductase (EC 1.2.1.-, 1.2.1.3), encoded by DSC_01640 or DSC_14640 or MetaCyc_GH5V_1694_MONOMER.
- H(+) + glycolate + Cl(-) <-> chloroacetate + H2O in the intracellular. Chloroacetic acid halidohydrolase (EC 3.8.1.10, 3.8.1.2, 3.8.1.3, 3.8.1.9), encoded by MetaCyc_GH5V_2715_MONOMER.
- H2O + trans-3-Chloroallyl aldehyde <-> 2 H(+) + 3-chloroacrylate in the intracellular. R05237 (EC 1.2.1.3), encoded by DSC_01640 or DSC_14640.
- H2O + cis-3-Chloroallyl aldehyde <-> 2 H(+) + cis-3-Chloroacrylic acid in the intracellular. R05238 (EC 1.2.1.3), encoded by DSC_01640 or DSC_14640.

Subsystem: Chloroalkane and chloroalkene degradation